unknown_taxon_SEED_model (freiburgermsu/CommScores): Pantothenate and CoA biosynthesis
Organism: an organism or community that the file does not name
14 reactions and 21 genes.
The model file names no subsystems; reactions are grouped by the subsystem or pathway that their identifiers have in BiGG, VMH, KEGG or MetaCyc, so a group may be only a fragment of its pathway.

- ATP + PAN -> ADP + H+ + 4-phosphopantothenate in the cytosol. ATP:pantothenate 4'-phosphotransferase (EC 2.7.1.33), encoded by PAg2_S8_assembly.RAST.CDS.4573 or PAg2_S8_assembly.RAST.CDS.4573_mRNA.
- CTP + L-Cysteine + 4-phosphopantothenate -> PPi + CMP + 2 H+ + (R)-4'-Phosphopantothenoyl-L-cysteine in the cytosol. 4 Phosphopantothenate L cysteine ligase (EC 6.3.2.5), encoded by PAg2_S8_assembly.RAST.CDS.4148.
- H+ + (R)-4'-Phosphopantothenoyl-L-cysteine -> CO2 + Phosphopantetheine in the cytosol. N-[(R)-4'-Phosphopantothenoyl]-L-cysteine carboxy-lyase (EC 4.1.1.36), encoded by PAg2_S8_assembly.RAST.CDS.4148.
- ATP + Phosphopantetheine -> PPi + Dephospho-CoA in the cytosol. ATP:pantetheine-4'-phosphate adenylyltransferase (EC 2.7.7.3), encoded by PAg2_S8_assembly.RAST.CDS.4153 or PAg2_S8_assembly.RAST.CDS.4153_mRNA.
- ATP + Dephospho-CoA -> ADP + CoA + H+ in the cytosol. ATP:dephospho-CoA 3'-phosphotransferase (EC 2.7.1.24), encoded by PAg2_S8_assembly.RAST.CDS.3876 or PAg2_S8_assembly.RAST.CDS.3876_mRNA.
- ATP + L-Cysteine + 4-phosphopantothenate -> PPi + AMP + 2 H+ + (R)-4'-Phosphopantothenoyl-L-cysteine in the cytosol. 4 Phosphopantothenate L cysteine ligase (EC 6.3.2.5, 6.3.2.51), encoded by PAg2_S8_assembly.RAST.CDS.4148.
- ATP + N-Pantothenoylcysteine -> ADP + H+ + (R)-4'-Phosphopantothenoyl-L-cysteine in the cytosol. ATP:pantothenate 4'-phosphotransferase (EC 2.7.1.33), encoded by PAg2_S8_assembly.RAST.CDS.4573 or PAg2_S8_assembly.RAST.CDS.4573_mRNA.
- NADP + Pantoate <-> NADPH + H+ + 2-Dehydropantoate in the cytosol. Pantoate NADP plus 2 oxidoreductase (EC 1.1.1.169), encoded by PAg2_S8_assembly.RAST.CDS.1362 or PAg2_S8_assembly.RAST.CDS.1362_mRNA or PAg2_S8_assembly.RAST.CDS.3275 or PAg2_S8_assembly.RAST.CDS.3275_mRNA.
- H2O + 3-Methyl-2-oxobutanoate + 5-10-Methylenetetrahydrofolate <-> Tetrahydrofolate + 2-Dehydropantoate in the cytosol. 5 10 Methylenetetrahydrofolate 3 methyl 2 oxobutanoate hydroxymethyltransferase (EC 2.1.2.11), encoded by PAg2_S8_assembly.RAST.CDS.3834 or PAg2_S8_assembly.RAST.CDS.3834_mRNA.
- ATP + Pantetheine -> ADP + H+ + Phosphopantetheine in the cytosol. ATP:pantothenate 4'-phosphotransferase (EC 2.7.1.33, 2.7.1.34), encoded by PAg2_S8_assembly.RAST.CDS.4573 or PAg2_S8_assembly.RAST.CDS.4573_mRNA.
- NADPH + H+ + ALCTT <-> NADP + 2,3-Dihydroxy-isovalerate in the cytosol. 2,3-Dihydroxy-3-methylbutanoate:NADP+ oxidoreductase (isomerizing) (EC 1.1.1.86), encoded by PAg2_S8_assembly.RAST.CDS.2567.
- 2,3-Dihydroxy-isovalerate -> H2O + 3-Methyl-2-oxobutanoate in the cytosol. 2,3-Dihydroxy-3-methylbutanoate hydro-lyase (EC 4.2.1.9), encoded by PAg2_S8_assembly.RAST.CDS.2564 or PAg2_S8_assembly.RAST.CDS.2564_mRNA.
- H2O + ACP -> 2 H+ + Phosphopantetheine + apo-ACP in the cytosol. [Acyl-carrier-protein] 4'-pantetheine-phosphohydrolase (EC 3.1.4.14), encoded by PAg2_S8_assembly.RAST.CDS.3255 or PAg2_S8_assembly.RAST.CDS.3255_mRNA.
- CoA + apo-ACP <-> Adenosine 3-5-bisphosphate + ACP in the cytosol. CoA:apo-[acyl-carrier-protein] pantetheinephosphotransferase (EC 2.7.8.-, 2.7.8.7), encoded by (PAg2_S8_assembly.RAST.CDS.3575 or PAg2_S8_assembly.RAST.CDS.3575_mRNA) or PAg2_S8_assembly.RAST.CDS.4452.